One subsystem of bin1 (pavan-kumar-s/community_modelling), a genome-scale metabolic model of an organism or community that the file does not name: 21 reactions and 13 genes.

reaction | equation | compartment | EC | gene rule | PMID
Ethanol:NAD+ oxidoreductase | NAD + Ethanol <=> H+ + NADH + Acetaldehyde | cytosol | 1.1.1.1 | NODE_1_970365_969364 or NODE_1_857598_858713 | -
Glycerol:NAD+ oxidoreductase | NAD + Glycerol <=> H+ + NADH + D-Glyceraldehyde | cytosol | 1.1.1.21, 1.1.1.139 | NODE_1_1124877_1125860 or NODE_1_970365_969364 or NODE_1_588820_589674 or NODE_1_857598_858713 or NODE_1_1128246_1127326 or NODE_12_80119_81090 or NODE_2_496515_497324 | -
L-Leucine:2-oxoglutarate aminotransferase | 2-Oxoglutarate + L-Leucine <=> L-Glutamate + 4MOP | cytosol | 2.6.1.42 | NODE_2_486293_485130 or NODE_32_5640_6524 | -
L-Valine:2-oxoglutarate aminotransferase | 2-Oxoglutarate + L-Valine <=> L-Glutamate + 3-Methyl-2-oxobutanoate | cytosol | 2.6.1.42 | NODE_2_486293_485130 or NODE_32_5640_6524 | -
L-Isoleucine:2-oxoglutarate aminotransferase | 2-Oxoglutarate + L-Isoleucine <=> L-Glutamate + 3MOP | cytosol | 2.6.1.42 | NODE_2_486293_485130 or NODE_32_5640_6524 | -
(3S)-3-Methyl-2-oxopentanoate carboxy-lyase | H+ + 3MOP => CO2 + 2-Methylbutanal | cytosol | 4.1.1.72 | NODE_1_9903_11555 | -
Retinol:NAD+ oxidoreductase | NAD + Retinol <=> H+ + NADH + Retinal | cytosol | 1.1.1.105 | NODE_1_970365_969364 or NODE_1_857598_858713 or NODE_3_258429_257626 | -
Propane-1,3-diol:NAD+ 1-oxidoreductase | H+ + NADH + Propanal <=> NAD + Optal | cytosol | 1.1.1.1 | NODE_1_970365_969364 or NODE_1_857598_858713 or NODE_35_47694_48833 | -
Phenylethylalcohol:NAD+ oxidoreductase | NAD + 2-phenylethanol <=> H+ + NADH + alpha-Tolualdehyde | cytosol | 1.1.1.1 | NODE_1_970365_969364 or NODE_1_874202_873123 or NODE_1_857598_858713 | -
4-Hydroxyphenylethanol:NAD+ oxidoreductase | NAD + Tyrosol <=> H+ + NADH + 4-Hydroxyphenylacetaldehyde | cytosol | 1.1.1.1 | NODE_1_970365_969364 or NODE_1_874202_873123 or NODE_1_857598_858713 | -
rxn03282 | NAD + 5beta-Cholestane-3alpha,7alpha,26-triol <=> H+ + NADH + 3alpha,7alpha-Dihydroxy-5beta-cholestan-26-al | cytosol | 1.1.1.1 | NODE_1_970365_969364 or NODE_1_857598_858713 | -
3,4-Dihydroxyphenylethyleneglycol:NAD+ oxidoreductase | NAD + 3,4-Dihydroxyphenylethyleneglycol <=> H+ + NADH + 3,4-Dihydroxymandelaldehyde | cytosol | 1.1.1.1 | NODE_1_970365_969364 or NODE_1_857598_858713 | -
3-Methylbutanol:NAD(P) oxidoreductase | NAD + Isoamyl alcohol <=> H+ + NADH + 3-Methylbutanal | cytosol | 1.1.1.1 | NODE_1_970365_969364 or NODE_1_857598_858713 | -
1-hydroxymethylnaphthalene:NAD+ oxidoreductase | NAD + 1-Naphthalenemethanol <=> H+ + NADH + 1-Naphthaldehyde | cytosol | 1.1.1.1 | NODE_1_970365_969364 or NODE_1_857598_858713 | -
(2-naphthyl)methanol:NAD+ oxidoreductase | NAD + (2-Naphthyl)methanol <=> H+ + NADH + 2-Naphthaldehyde | cytosol | 1.1.1.1 | NODE_1_970365_969364 or NODE_1_857598_858713 | -
Trichloroethanol:NAD+ oxidoreductase | H+ + NADH + Chloral hydrate => H2O + NAD + Trichloroethanol | cytosol | 1.1.1.1 | NODE_1_970365_969364 or NODE_1_857598_858713 | -
alcophosphamide:NAD+ oxidoreductase | H+ + NADH + Aldophosphamide <=> NAD + Alcophosphamide | cytosol | 1.1.1.1 | NODE_1_970365_969364 or NODE_1_857598_858713 | -
2-phenyl-1,3-propanediol monocarbamate:NAD+ oxidoreductase | NAD + 2-Phenyl-1,3-propanediol monocarbamate <=> H+ + NADH + 3-Carbamoyl-2-phenylpropionaldehyde | cytosol | 1.1.1.1 | NODE_1_970365_969364 or NODE_1_857598_858713 | -
4-hydroxy-5-phenyltetrahydro-1,3-oxazin-2-one:NAD+ oxidoreductase | NAD + 4-Hydroxy-5-phenyltetrahydro-1,3-oxazin-2-one <=> H+ + NADH + 5-Phenyl-1,3-oxazinane-2,4-dione | cytosol | 1.1.1.1 | NODE_1_970365_969364 or NODE_1_857598_858713 | -
trans-3-Chloro-2-propene-1-ol:NAD+ oxidoreductase | NAD + trans-3-Chloro-2-propene-1-ol <=> H+ + NADH + 3-Chloroallyl aldehyde | cytosol | 1.1.1.1 | NODE_1_970365_969364 or NODE_1_857598_858713 | -
cis-3-Chloro-2-propene-1-ol:NAD+ oxidoreductase | NAD + cis-3-Chloro-2-propene-1-ol <=> H+ + NADH + cis-3-Chloroallyl aldehyde | cytosol | 1.1.1.1 | NODE_1_970365_969364 or NODE_1_857598_858713 | -

Genes: NODE_1_970365_969364, NODE_1_857598_858713, NODE_1_1124877_1125860, NODE_1_588820_589674, NODE_1_1128246_1127326, NODE_12_80119_81090, NODE_2_496515_497324, NODE_2_486293_485130, NODE_32_5640_6524, NODE_3_258429_257626, NODE_35_47694_48833, NODE_1_874202_873123, NODE_1_9903_11555

Subsystem: L-valine degradation II